A KEGG organism pathway
Organism: Mycolicibacterium arabiense (Prokaryotes > Bacteria > Actinomycetota > Mycolicibacterium) (part 9 of 9)
The steps and any description are KEGG's general ones. This genome's genes are matched to them by orthology.

Further reactions:
L-Asparagine <=> L-Aspartate. ATP + L-Aspartate + L-Glutamine + H2O <=> AMP + Diphosphate + L-Asparagine + L-Glutamate (R00578, EC 6.3.5.4). Catalysed by asparagine synthase (glutamine-hydrolysing): asnB_1 (MARA_04980), asnB_2 (MARA_18780), MARA_48070.
ITP <=> IMP. ITP + H2O <=> IMP + Diphosphate (R00720, EC 3.6.1.66). Catalysed by XTP/dITP diphosphohydrolase: rdgB; XTP/dITP diphosphohydrolase: rdgB, mazG.
ITP <=> IDP. ATP + IDP <=> ADP + ITP (R00722, EC 2.7.4.6). Catalysed by nucleoside-diphosphate kinase: ndk.
Ethanol <=> Acetaldehyde. Ethanol + NADP+ <=> Acetaldehyde + NADPH + H+ (R00746, EC 1.1.1.2). Catalysed by alcohol dehydrogenase (NADP+): adhC2 (MARA_20210), adh (MARA_20220).
Ethanol <=> Acetaldehyde. Ethanol + NAD+ <=> Acetaldehyde + NADH + H+ (R00754, EC 1.1.1.1). Catalysed by alcohol dehydrogenase: MARA_32940; S-(hydroxymethyl)glutathione dehydrogenase / alcohol dehydrogenase: MARA_36700, MARA_49240.
Mannitol <=> D-Fructose. Mannitol + NAD+ <=> D-Fructose + NADH + H+ (R00868, EC 1.1.1.67). Catalysed by mannitol 2-dehydrogenase: MARA_51320.
D-Sorbitol <=> D-Fructose. D-Sorbitol + NAD+ <=> D-Fructose + NADH + H+ (R00875, EC 1.1.1.14). Catalysed by L-iditol 2-dehydrogenase: MARA_09550, MARA_18080, MARA_21850.
Dolichyl phosphate D-mannose <=> GDP-mannose + Dolichyl phosphate. GDP-mannose + Dolichyl phosphate <=> GDP + Dolichyl phosphate D-mannose (R01009, EC 2.4.1.83). Catalysed by dolichol-phosphate mannosyltransferase: ppm1 (MARA_06470).
D-Ribose <=> D-Ribose 5-phosphate. ATP + D-Ribose <=> ADP + D-Ribose 5-phosphate (R01051, EC 2.7.1.15). Catalysed by ribokinase: rbsK_1 (MARA_01180), rbsK_2 (MARA_59890).
Butanal <=> Butanoyl-CoA. Butanal + CoA + NAD+ <=> Butanoyl-CoA + NADH + H+ (R01172, EC 1.2.1.10). Catalysed by acetaldehyde dehydrogenase (acetylating): MARA_45350; acetaldehyde dehydrogenase: MARA_21760, MARA_48400.
O-Acetyl-L-homoserine <=> L-Homocysteine. O-Acetyl-L-homoserine + Hydrogen sulfide <=> L-Homocysteine + Acetate (R01287, EC 2.5.1.49). Catalysed by O-acetylhomoserine (thiol)-lyase: MARA_26120.
5-Methylcytosine <=> Thymine. 5-Methylcytosine + H2O <=> Thymine + Ammonia (R01411, EC 3.5.4.1). Catalysed by cytosine/creatinine deaminase: MARA_59240.
D-Xylose <=> D-Xylulose (R01432, EC 5.3.1.5). Catalysed by xylose isomerase: xylA.
Cob(I)alamin <=> Cobamide coenzyme. ATP + Cob(I)alamin <=> Triphosphate + Cobamide coenzyme (R01492, EC 2.5.1.17). Catalysed by cob(I)alamin adenosyltransferase: MARA_56900; cob(I)alamin adenosyltransferase: cobO.
Deoxycytidine <=> dCMP. dCMP + H2O <=> Deoxycytidine + Orthophosphate (R01664, EC 3.1.3.5). Catalysed by 5'-nucleotidase: MARA_18640.
Pyridoxal <=> Pyridoxine. Pyridoxine + NADP+ <=> Pyridoxal + NADPH + H+ (R01708, EC 1.1.1.65). Catalysed by pyridoxine 4-dehydrogenase: MARA_07530, MARA_29670, MARA_45980.
Pyridoxal <=> Pyridoxamine. Pyridoxamine + H2O + Oxygen <=> Pyridoxal + Ammonia + Hydrogen peroxide (R01710, EC 1.4.3.5). Catalysed by pyridoxamine 5'-phosphate oxidase: pdxH.
Pyridoxal <=> Pyridoxine. Pyridoxine + Oxygen <=> Pyridoxal + Hydrogen peroxide (R01711, EC 1.4.3.5). Catalysed by pyridoxamine 5'-phosphate oxidase: pdxH.
(R)-S-Lactoylglutathione <=> (R)-Lactate. (R)-S-Lactoylglutathione + H2O <=> Glutathione + (R)-Lactate (R01736, EC 3.1.2.6). Catalysed by hydroxyacylglutathione hydrolase: MARA_14790.
O-Acetyl-L-homoserine <=> L-Homoserine. Acetyl-CoA + L-Homoserine <=> CoA + O-Acetyl-L-homoserine (R01776, EC 2.3.1.31). Catalysed by homoserine O-acetyltransferase/O-succinyltransferase: metX.
Quinate <=> 3-Dehydroquinate. Quinate + NAD+ <=> 3-Dehydroquinate + NADH + H+ (R01872, EC 1.1.1.24). Catalysed by quinate/shikimate dehydrogenase (NAD+): aroE_1.
D-Glucosamine <=> D-Glucosaminide. D-Glucosamine + D-Glucosaminide <=> D-Glucosaminide + H2O (R01966, EC 3.2.1.165). Catalysed by exo-1,4-beta-D-glucosaminidase: MARA_08700.
O-Acetyl-L-homoserine <=> L-Homocysteine. O-Acetyl-L-homoserine + Thiosulfate + Thioredoxin + H+ <=> L-Homocysteine + Sulfite + Thioredoxin disulfide + Acetate (R02026). Catalysed by cystathionine gamma-synthase: MARA_54040; O-acetylhomoserine (thiol)-lyase: MARA_26120.
Imidazole-4-acetaldehyde <=> Imidazole-4-acetate. Imidazole-4-acetaldehyde + NAD+ + H2O <=> Imidazole-4-acetate + NADH + H+ (R04065, EC 1.2.1.3). Catalysed by aldehyde dehydrogenase (NAD+): MARA_18150, MARA_24950, MARA_29110, MARA_35660, MARA_37320, MARA_49310, MARA_58330.
N-Methylhistamine <=> Methylimidazole acetaldehyde. N-Methylhistamine + H2O + Oxygen <=> Methylimidazole acetaldehyde + Ammonia + Hydrogen peroxide (R04674, EC 1.4.3.4). Catalysed by monoamine oxidase: MARA_23050, MARA_45220.
Nicotinamide-beta-riboside <=> Nicotinamide. Nicotinamide-beta-riboside + Orthophosphate <=> Nicotinamide + alpha-D-Ribose 1-phosphate (R02294, EC 2.4.2.1). Catalysed by purine-nucleoside phosphorylase: punA.
Nicotinamide-beta-riboside <=> Nicotinamide D-ribonucleotide. Nicotinamide D-ribonucleotide + H2O <=> Nicotinamide-beta-riboside + Orthophosphate (R02323, EC 3.1.3.5). Catalysed by 5'-nucleotidase: MARA_18640.
Nicotinamide D-ribonucleotide <=> NAD+. NAD+ + H2O <=> AMP + Nicotinamide D-ribonucleotide (R00103, EC 3.6.1.22, 3.6.1.9). Catalysed by NAD+ diphosphatase: nudC; nucleoside triphosphate diphosphatase: mazG.
Nicotinamide D-ribonucleotide <=> NAD+. ATP + Nicotinamide D-ribonucleotide <=> Diphosphate + NAD+ (R00137, EC 2.7.7.18). Catalysed by nicotinate-nucleotide adenylyltransferase: nadD.
L-Rhamnose <=> L-Rhamnulose (R02437, EC 5.3.1.14). Catalysed by L-rhamnose isomerase / sugar isomerase: rhaI (MARA_09650).
L-Rhamnulose <=> L-Rhamnulose 1-phosphate. ATP + L-Rhamnulose <=> ADP + L-Rhamnulose 1-phosphate (R03014, EC 2.7.1.5). Catalysed by rhamnulokinase: rhaB.
Deoxycytidine <=> Deoxyuridine. Deoxycytidine + H2O <=> Deoxyuridine + Ammonia (R02485, EC 3.5.4.5). Catalysed by cytidine deaminase: cdd.
Deoxyuridine <=> dUMP. dUMP + H2O <=> Deoxyuridine + Orthophosphate (R02102, EC 3.1.3.5). Catalysed by 5'-nucleotidase: MARA_18640.
Deoxyuridine <=> Uracil. Deoxyuridine + Orthophosphate <=> Uracil + 2-Deoxy-D-ribose 1-phosphate (R02484, EC 2.4.2.4, 2.4.2.1). Catalysed by thymidine phosphorylase: deoA; purine-nucleoside phosphorylase: punA.
beta-D-Fructose 6-phosphate <=> alpha-D-Glucose 6-phosphate. alpha-D-Glucose 6-phosphate <=> beta-D-Fructose 6-phosphate (R02740, EC 5.3.1.9). Catalysed by glucose-6-phosphate isomerase: pgi.
2-Deoxy-D-ribose 5-phosphate <=> D-Glyceraldehyde 3-phosphate. 2-Deoxy-D-ribose 5-phosphate <=> D-Glyceraldehyde 3-phosphate + Acetaldehyde (R01066, EC 4.1.2.4). Catalysed by deoxyribose-phosphate aldolase: deoC (MARA_31550).
2-Deoxy-D-ribose 5-phosphate <=> Deoxyribose. 2-Deoxy-D-ribose 5-phosphate + ADP <=> Deoxyribose + ATP (R02750, EC 2.7.1.15). Catalysed by ribokinase: rbsK_1, rbsK_2.
3-Oxoacyl-[acyl-carrier protein] <=> (3R)-3-Hydroxyacyl-[acyl-carrier protein]. (3R)-3-Hydroxyacyl-[acyl-carrier protein] + NADP+ <=> 3-Oxoacyl-[acyl-carrier protein] + NADPH + H+ (R02767, EC 1.1.1.100). Catalysed by 3-oxoacyl-[acyl-carrier protein] reductase: fabG_2, MARA_20330, fabG_5, MARA_23910, MARA_25210, MARA_29200, MARA_29210, fabG4, MARA_35780, MARA_35790, MARA_37150, MARA_42890, MARA_45280, MARA_57970.
UDP-N-acetylmuramoyl-L-alanyl-gamma-D-glutamyl-L-lysine <=> UDPMurNAc(oyl-L-Ala-D-gamma-Glu-L-Lys-D-Ala-D-Ala). ATP + UDP-N-acetylmuramoyl-L-alanyl-gamma-D-glutamyl-L-lysine + D-Alanyl-D-alanine <=> ADP + Orthophosphate + UDPMurNAc(oyl-L-Ala-D-gamma-Glu-L-Lys-D-Ala-D-Ala) (R04573, EC 6.3.2.10). Catalysed by UDP-N-acetylmuramoyl-tripeptide--D-alanyl-D-alanine ligase: murF.
UDPMurNAc(oyl-L-Ala-D-gamma-Glu-L-Lys-D-Ala-D-Ala) <=> MurAc(oyl-L-Ala-D-gamma-Glu-L-Lys-D-Ala-D-Ala)-diphospho-undecaprenol. UDPMurNAc(oyl-L-Ala-D-gamma-Glu-L-Lys-D-Ala-D-Ala) + di-trans,poly-cis-Undecaprenyl phosphate <=> UMP + MurAc(oyl-L-Ala-D-gamma-Glu-L-Lys-D-Ala-D-Ala)-diphospho-undecaprenol (R05629, EC 2.7.8.13). Catalysed by phospho-N-acetylmuramoyl-pentapeptide-transferase: mraY.
MurAc(oyl-L-Ala-D-gamma-Glu-L-Lys-D-Ala-D-Ala)-diphospho-undecaprenol <=> Undecaprenyl-diphospho-N-acetylmuramoyl-(N-acetylglucosamine)-L-alanyl-gamma-D-glutamyl-L-lysyl-D-alanyl-D-alanine. MurAc(oyl-L-Ala-D-gamma-Glu-L-Lys-D-Ala-D-Ala)-diphospho-undecaprenol + UDP-N-acetyl-alpha-D-glucosamine <=> Undecaprenyl-diphospho-N-acetylmuramoyl-(N-acetylglucosamine)-L-alanyl-gamma-D-glutamyl-L-lysyl-D-alanyl-D-alanine + UDP (R05662, EC 2.4.1.227). Catalysed by UDP-N-acetylglucosamine--N-acetylmuramyl-(pentapeptide) pyrophosphoryl-undecaprenol N-acetylglucosamine transferase: murG, MARA_53640.
Undecaprenyl-diphospho-N-acetylmuramoyl-(N-acetylglucosamine)-L-alanyl-gamma-D-glutamyl-L-lysyl-D-alanyl-D-alanine <=> Undecaprenyl-diphospho-N-acetylmuramoyl-(N-acetylglucosamine)-L-alanyl-D-isoglutaminyl-L-lysyl-D-alanyl-D-alanine. ATP + Undecaprenyl-diphospho-N-acetylmuramoyl-(N-acetylglucosamine)-L-alanyl-gamma-D-glutamyl-L-lysyl-D-alanyl-D-alanine + Ammonia <=> ADP + Orthophosphate + Undecaprenyl-diphospho-N-acetylmuramoyl-(N-acetylglucosamine)-L-alanyl-D-isoglutaminyl-L-lysyl-D-alanyl-D-alanine (R05030, EC 6.3.5.13). Catalysed by lipid II isoglutaminyl synthase (glutamine-hydrolysing): MARA_45610; lipid II isoglutaminyl synthase (glutamine-hydrolysing): MARA_45620.
XTP <=> Xanthosine 5'-phosphate. XTP + H2O <=> Xanthosine 5'-phosphate + Diphosphate (R02720, EC 3.6.1.66). Catalysed by XTP/dITP diphosphohydrolase: rdgB.
5-Hydroxyindoleacetaldehyde <=> Serotonin. Serotonin + H2O + Oxygen <=> 5-Hydroxyindoleacetaldehyde + Ammonia + Hydrogen peroxide (R02908, EC 1.4.3.4). Catalysed by monoamine oxidase: MARA_23050, MARA_45220.
Pantetheine <=> Pantetheine 4'-phosphate. ATP + Pantetheine <=> ADP + Pantetheine 4'-phosphate (R02971, EC 2.7.1.33). Catalysed by type I pantothenate kinase: coaA; type III pantothenate kinase: coaX.
UDP-N-acetylmuramoyl-L-alanine <=> UDP-N-acetylmuramate. ATP + UDP-N-acetylmuramate + L-Alanine <=> ADP + Orthophosphate + UDP-N-acetylmuramoyl-L-alanine (R03193, EC 6.3.2.8). Catalysed by UDP-N-acetylmuramate--alanine ligase: murC (MARA_05400).
O-Acetyl-L-homoserine <=> L-Cystathionine. O-Acetyl-L-homoserine + L-Cysteine <=> L-Cystathionine + Acetate (R03217, EC 2.5.1.48). Catalysed by cystathionine gamma-synthase: MARA_54040.
4-Trimethylammoniobutanal <=> 4-Trimethylammoniobutanoate. 4-Trimethylammoniobutanal + NAD+ + H2O <=> 4-Trimethylammoniobutanoate + NADH + H+ (R03283, EC 1.2.1.3). Catalysed by aldehyde dehydrogenase (NAD+): MARA_18150, MARA_24950, MARA_29110, MARA_35660, MARA_37320, MARA_49310, MARA_58330.
2-Carboxy-2,5-dihydro-5-oxofuran-2-acetate <=> 3-Carboxy-cis,cis-muconate (R03307, EC 5.5.1.2). Catalysed by 3-carboxy-cis,cis-muconate cycloisomerase: pcaB (MARA_04410).
3-Carboxy-cis,cis-muconate <=> 3,4-Dihydroxybenzoate. 3,4-Dihydroxybenzoate + Oxygen <=> 3-Carboxy-cis,cis-muconate (R01631, EC 1.13.11.3). Catalysed by protocatechuate 3,4-dioxygenase, alpha subunit: pcaG (MARA_04400); protocatechuate 3,4-dioxygenase, beta subunit: pcaH (MARA_04390).
3-(2,3-Dihydroxyphenyl)propanoate <=> 2-Hydroxy-6-oxonona-2,4-diene-1,9-dioate. 3-(2,3-Dihydroxyphenyl)propanoate + Oxygen <=> 2-Hydroxy-6-oxonona-2,4-diene-1,9-dioate (R04376, EC 1.13.11.16). Catalysed by 2,3-dihydroxyphenylpropionate 1,2-dioxygenase: mhpB.
L-Hydroxylysine <=> 5-Phosphooxy-L-lysine. GTP + L-Hydroxylysine <=> GDP + 5-Phosphooxy-L-lysine (R03378, EC 2.7.1.81). Catalysed by hydroxylysine kinase: MARA_25130.
2-Carboxy-2,5-dihydro-5-oxofuran-2-acetate <=> 2-Oxo-2,3-dihydrofuran-5-acetate. 2-Carboxy-2,5-dihydro-5-oxofuran-2-acetate <=> 2-Oxo-2,3-dihydrofuran-5-acetate + CO2 (R03470, EC 4.1.1.44). Catalysed by 4-carboxymuconolactone decarboxylase: pcaC_2 (MARA_21400), MARA_46560, pcaC_5 (MARA_49340), MARA_57940; 3-oxoadipate enol-lactonase / 4-carboxymuconolactone decarboxylase: MARA_04420.
Cyanate <=> Carbamate. Cyanate + H+ + HCO3- <=> CO2 + Carbamate (R03546, EC 4.2.1.104). Catalysed by cyanate lyase: cynS (MARA_41790).
Carbamate <=> Carbamoyl phosphate. ATP + Carbamate <=> ADP + Carbamoyl phosphate (R01395, EC 6.3.5.5). Catalysed by carbamoyl-phosphate synthase large subunit: carB; carbamoyl-phosphate synthase small subunit: carA.
D-Allose 6-phosphate <=> D-Allulose 6-phosphate (R09030, EC 5.3.1.6). Catalysed by ribose 5-phosphate isomerase B: derI1, derI2, MARA_59260.
L-Selenocysteine <=> L-Alanine + Hydrogen selenide. L-Selenocysteine + Reduced acceptor <=> Hydrogen selenide + L-Alanine + Acceptor (R03599, EC 4.4.1.16). Catalysed by cysteine desulfurase / selenocysteine lyase: csd (MARA_13430).
Aminoacetone <=> Methylglyoxal. Aminoacetone + H2O + Oxygen <=> Methylglyoxal + Ammonia + Hydrogen peroxide (R02529, EC 1.4.3.21, 1.4.3.4). Catalysed by monoamine oxidase: MARA_23050, MARA_45220; primary-amine oxidase: MARA_06620, MARA_18240.
Phylloquinone <=> Phylloquinol. Phylloquinone + NADH + H+ <=> Phylloquinol + NAD+ (R03816, EC 1.6.5.2). Catalysed by NAD(P)H dehydrogenase (quinone): MARA_05920; NAD(P)H dehydrogenase (quinone): MARA_25340.
Glutaminyl-tRNA <=> L-Glutamyl-tRNA(Gln). Glutaminyl-tRNA + L-Glutamate + Orthophosphate + ADP <=> L-Glutamyl-tRNA(Gln) + L-Glutamine + ATP + H2O (R03905, EC 6.3.5.7). Catalysed by aspartyl-tRNA(Asn)/glutamyl-tRNA(Gln) amidotransferase subunit A: MARA_01100, gatA (MARA_19600), MARA_26330; aspartyl-tRNA(Asn)/glutamyl-tRNA(Gln) amidotransferase subunit B: gatB (MARA_19560); aspartyl-tRNA(Asn)/glutamyl-tRNA(Gln) amidotransferase subunit C: gatC (MARA_19610).
3-Hydroxyisovaleryl-CoA <=> 3-Methylcrotonyl-CoA. 3-Hydroxyisovaleryl-CoA <=> 3-Methylcrotonyl-CoA + H2O (R04137, EC 4.2.1.17). Catalysed by enoyl-CoA hydratase: MARA_13340, MARA_19960, MARA_53920, MARA_58900; 3-hydroxyacyl-CoA dehydrogenase / enoyl-CoA hydratase / 3-hydroxybutyryl-CoA epimerase: MARA_50150.
alpha-D-Galactosyl-(1->4)-beta-D-galactosyl-(1->4)-beta-D-glucosyl-(1<->1)-ceramide <=> Lactosylceramide. alpha-D-Galactosyl-(1->4)-beta-D-galactosyl-(1->4)-beta-D-glucosyl-(1<->1)-ceramide + H2O <=> D-Galactose + Lactosylceramide (R03618, EC 3.2.1.22). Catalysed by alpha-galactosidase: MARA_43760.
(2S,3S)-3-Hydroxy-2-methylbutanoyl-CoA <=> 2-Methylacetoacetyl-CoA. (2S,3S)-3-Hydroxy-2-methylbutanoyl-CoA + NAD+ <=> 2-Methylacetoacetyl-CoA + NADH + H+ (R04203, EC 1.1.1.35). Catalysed by 3-hydroxyacyl-CoA dehydrogenase / enoyl-CoA hydratase / 3-hydroxybutyryl-CoA epimerase: MARA_50150.
(2S,3S)-3-Hydroxy-2-methylbutanoyl-CoA <=> 2-Methylbut-2-enoyl-CoA. (2S,3S)-3-Hydroxy-2-methylbutanoyl-CoA <=> 2-Methylbut-2-enoyl-CoA + H2O (R04204, EC 4.2.1.17). Catalysed by enoyl-CoA hydratase: MARA_13340, MARA_19960, MARA_53920, MARA_58900; 3-hydroxyacyl-CoA dehydrogenase / enoyl-CoA hydratase / 3-hydroxybutyryl-CoA epimerase: MARA_50150.
2-Methylbut-2-enoyl-CoA <=> (S)-2-Methylbutanoyl-CoA. (S)-2-Methylbutanoyl-CoA + Acceptor <=> 2-Methylbut-2-enoyl-CoA + Reduced acceptor (R03172, EC 1.3.8.5, 1.3.8.7). Catalysed by acyl-CoA dehydrogenase: MARA_06950, MARA_22640, MARA_22750, fadE1, MARA_36060, MARA_37240, MARA_43460, MARA_51890, MARA_57960, MARA_58010, MARA_58060, acd; short-chain 2-methylacyl-CoA dehydrogenase: MARA_58870.
4-Hydroxyphenylethanol <=> 4-Hydroxyphenylacetaldehyde. 4-Hydroxyphenylethanol + NAD+ <=> 4-Hydroxyphenylacetaldehyde + NADH + H+ (R04304, EC 1.1.1.90). Catalysed by aryl-alcohol dehydrogenase: MARA_23070.
3-(3-Hydroxyphenyl)propanoic acid <=> 3-(2,3-Dihydroxyphenyl)propanoate. 3-(3-Hydroxyphenyl)propanoic acid + Oxygen + NADH + H+ <=> 3-(2,3-Dihydroxyphenyl)propanoate + H2O + NAD+ (R06786, EC 1.14.13.127). Catalysed by 3-(3-hydroxy-phenyl)propionate hydroxylase: mhpA_1, mhpA_2.
Phenylpropanoate <=> cis-3-(Carboxy-ethyl)-3,5-cyclo-hexadiene-1,2-diol. Phenylpropanoate + Oxygen + NADH + H+ <=> cis-3-(Carboxy-ethyl)-3,5-cyclo-hexadiene-1,2-diol + NAD+ (R06782, EC 1.14.12.19). Catalysed by 3-phenylpropionate/trans-cinnamate dioxygenase ferredoxin reductase component: MARA_19720, MARA_53290.
5-Hydroxyindoleacetaldehyde <=> 5-Hydroxyindoleacetate. 5-Hydroxyindoleacetaldehyde + NAD+ + H2O <=> 5-Hydroxyindoleacetate + H+ + NADH (R04903, EC 1.2.1.3). Catalysed by aldehyde dehydrogenase (NAD+): MARA_18150, MARA_24950, MARA_29110, MARA_35660, MARA_37320, MARA_49310, MARA_58330.
5-Hydroxykynurenamine <=> 4,6-Dihydroxyquinoline. 5-Hydroxykynurenamine + H2O + Oxygen <=> 4,6-Dihydroxyquinoline + Ammonia + Hydrogen peroxide + H2O (R04908, EC 1.4.3.4). Catalysed by monoamine oxidase: MARA_23050, MARA_45220.
Se-Methyl-L-selenocysteine <=> Methaneselenol. Se-Methyl-L-selenocysteine + H2O <=> Pyruvate + Ammonia + Methaneselenol (R09366, EC 4.4.1.1). Catalysed by cystathionine gamma-lyase: MARA_19250.
L-Selenocysteine <=> L-Selenocystathionine. O-Phosphorylhomoserine + L-Selenocysteine <=> L-Selenocystathionine + Orthophosphate (R04944, EC 2.5.1.48). Catalysed by cystathionine gamma-synthase: MARA_54040.
Selenohomocysteine <=> L-Selenomethionine. Selenohomocysteine + 5-Methyltetrahydropteroyltri-L-glutamate <=> L-Selenomethionine + Tetrahydropteroyltri-L-glutamate (R09365, EC 2.1.1.13). Catalysed by 5-methyltetrahydrofolate--homocysteine methyltransferase: MARA_05850.
L-Selenomethionine <=> Methaneselenol. L-Selenomethionine + H2O <=> Methaneselenol + Ammonia + 2-Oxobutanoate (R04770, EC 4.4.1.1). Catalysed by cystathionine gamma-lyase: MARA_19250.
L-Selenomethionine <=> Selenomethionyl-tRNA(Met). ATP + L-Selenomethionine + tRNA(Met) <=> AMP + Diphosphate + Selenomethionyl-tRNA(Met) (R04773, EC 6.1.1.10). Catalysed by methionyl-tRNA synthetase: metG (MARA_52560).
L-Selenocysteine <=> L-Selenocystathionine. O-Succinyl-L-homoserine + L-Selenocysteine <=> L-Selenocystathionine + Succinate (R04946, EC 2.5.1.48). Catalysed by cystathionine gamma-synthase: MARA_54040.
trans-3-Chloroacrylic acid <=> trans-3-Chloroallyl aldehyde. trans-3-Chloroallyl aldehyde + H2O <=> trans-3-Chloroacrylic acid + 2 H+ (R05237, EC 1.2.1.3). Catalysed by aldehyde dehydrogenase (NAD+): MARA_18150, MARA_24950, MARA_29110, MARA_35660, MARA_37320, MARA_49310, MARA_58330.
trans-3-Chloroallyl aldehyde <=> trans-3-Chloro-2-propene-1-ol. trans-3-Chloro-2-propene-1-ol + NAD+ <=> trans-3-Chloroallyl aldehyde + NADH + H+ (R05233, EC 1.1.1.1). Catalysed by alcohol dehydrogenase: MARA_32940; S-(hydroxymethyl)glutathione dehydrogenase / alcohol dehydrogenase: MARA_36700, MARA_49240.
trans-3-Chloro-2-propene-1-ol <=> trans-1,3-Dichloropropene. trans-1,3-Dichloropropene + H2O <=> trans-3-Chloro-2-propene-1-ol + Hydrochloric acid (R05367, EC 3.8.1.5). Catalysed by haloalkane dehalogenase: dhaA (MARA_14110), dhmA1 (MARA_17010).
cis-3-Chloroacrylic acid <=> cis-3-Chloroallyl aldehyde. cis-3-Chloroallyl aldehyde + H2O <=> cis-3-Chloroacrylic acid + 2 H+ (R05238, EC 1.2.1.3). Catalysed by aldehyde dehydrogenase (NAD+): MARA_18150, MARA_24950, MARA_29110, MARA_35660, MARA_37320, MARA_49310, MARA_58330.
cis-3-Chloroallyl aldehyde <=> cis-3-Chloro-2-propene-1-ol. cis-3-Chloro-2-propene-1-ol + NAD+ <=> cis-3-Chloroallyl aldehyde + NADH + H+ (R05234, EC 1.1.1.1). Catalysed by alcohol dehydrogenase: MARA_32940; S-(hydroxymethyl)glutathione dehydrogenase / alcohol dehydrogenase: MARA_36700, MARA_49240.
cis-3-Chloro-2-propene-1-ol <=> cis-1,3-Dichloropropene. cis-1,3-Dichloropropene + H2O <=> cis-3-Chloro-2-propene-1-ol + Hydrochloric acid (R05368, EC 3.8.1.5). Catalysed by haloalkane dehalogenase: dhaA, dhmA1.
Chloroacetic acid <=> Chloroacetaldehyde. Chloroacetaldehyde + NAD+ + H2O <=> Chloroacetic acid + NADH + H+ (R05286, EC 1.2.1.3). Catalysed by aldehyde dehydrogenase (NAD+): MARA_18150, MARA_24950, MARA_29110, MARA_35660, MARA_37320, MARA_49310, MARA_58330.
2-Chloroethanol <=> 1,2-Dichloroethane. 1,2-Dichloroethane + H2O <=> 2-Chloroethanol + Hydrochloric acid (R05284, EC 3.8.1.5). Catalysed by haloalkane dehalogenase: dhaA, dhmA1.
Chloroacetic acid <=> Glycolate. Chloroacetic acid + H2O <=> Glycolate + Hydrochloric acid (R05287, EC 3.8.1.2). Catalysed by 2-haloacid dehalogenase: dehII_1 (MARA_02130), dehII_2 (MARA_37290).
Adipyl-CoA <=> 5-Carboxy-2-pentenoyl-CoA. Adipyl-CoA + FAD <=> 5-Carboxy-2-pentenoyl-CoA + FADH2 (R06943, EC 1.3.99.-). Catalysed by acyl-CoA dehydrogenase: MARA_20870.
cis-2-Chloro-4-carboxymethylenebut-2-en-1,4-olide <=> 2-Chloromaleylacetate. cis-2-Chloro-4-carboxymethylenebut-2-en-1,4-olide + H2O <=> 2-Chloromaleylacetate (R05511, EC 3.1.1.45). Catalysed by carboxymethylenebutenolidase: MARA_37010, MARA_40850.
4-Chlorophenol <=> 4-Chlorocatechol. 4-Chlorophenol + Oxygen + NADPH + H+ <=> 4-Chlorocatechol + NADP+ + H2O (R05441, EC 1.14.13.20). Catalysed by 2,4-dichlorophenol 6-monooxygenase: MARA_34500.
Biuret <=> Urea-1-carboxylate. Biuret + H2O <=> Urea-1-carboxylate + Ammonia (R05563, EC 3.5.1.84). Catalysed by biuret amidohydrolase: MARA_20110.
Cobalt-precorrin 3 <=> Cobalt-precorrin 4. Cobalt-precorrin 3 + S-Adenosyl-L-methionine <=> Cobalt-precorrin 4 + S-Adenosyl-L-homocysteine (R05809, EC 2.1.1.131). Catalysed by precorrin-2 C20-methyltransferase / precorrin-3B C17-methyltransferase: MARA_06370.
L-Allothreonine <=> Glycine. L-Allothreonine <=> Glycine + Acetaldehyde (R06171, EC 4.1.2.48). Catalysed by threonine aldolase: MARA_25580.
(R,R)-Tartaric acid <=> 2-Hydroxy-3-oxosuccinate. (R,R)-Tartaric acid + NAD+ <=> 2-Hydroxy-3-oxosuccinate + NADH + H+ (R06180, EC 1.1.1.93). Catalysed by tartrate dehydrogenase/decarboxylase / D-malate dehydrogenase: MARA_34940, MARA_35750.
4'-Hydroxyacetophenone <=> 4-Hydroxyphenyl acetate. 4'-Hydroxyacetophenone + NADPH + H+ + Oxygen <=> 4-Hydroxyphenyl acetate + NADP+ + H2O (R06892, EC 1.14.13.84). Catalysed by 4-hydroxyacetophenone monooxygenase: MARA_09020.
4-Fluoromuconolactone <=> 2-Maleylacetate. 4-Fluoromuconolactone + H2O <=> 2-Maleylacetate + Hydrofluoric acid (R08121, EC 3.1.1.45). Catalysed by carboxymethylenebutenolidase: MARA_37010, MARA_40850.
1D-chiro-Inositol <=> 1-Keto-D-chiro-inositol. 1D-chiro-Inositol + NAD+ <=> 1-Keto-D-chiro-inositol + NADH + H+ (R09951, EC 1.1.1.369). Catalysed by myo-inositol 2-dehydrogenase / D-chiro-inositol 1-dehydrogenase: MARA_33700, MARA_53020, iolG, MARA_59600.
Linamarin <=> Acetone cyanohydrin. Linamarin + H2O <=> Acetone cyanohydrin + beta-D-Glucose (R10040, EC 3.2.1.21). Catalysed by beta-glucosidase: MARA_21600.
Biotin sulfoxide <=> Biotin. Biotin sulfoxide + NADPH + H+ <=> Biotin + NADP+ + H2O (R10127, EC 1.-.-.-). Catalysed by biotin/methionine sulfoxide reductase: MARA_16370.
(S)-2-Aminobutanoate <=> 2-Oxobutanoate. (S)-2-Aminobutanoate + 2-Oxoglutarate <=> 2-Oxobutanoate + L-Glutamate (R10991, EC 2.6.1.42). Catalysed by branched-chain amino acid aminotransferase: ilvE, MARA_34430.
(S)-2-Aminobutanoate <=> gamma-L-Glutamyl-L-2-aminobutyrate. ATP + L-Glutamate + (S)-2-Aminobutanoate <=> ADP + Orthophosphate + gamma-L-Glutamyl-L-2-aminobutyrate (R10993, EC 6.3.2.2). Catalysed by glutamate---cysteine ligase: egtA.
Isomaltose <=> D-Glucose. Isomaltose + H2O <=> alpha-D-Glucose + D-Glucose (R01718, EC 3.2.1.10). Catalysed by oligo-1,6-glucosidase: MARA_22140.
Oxamate <=> Oxalate. Oxamate + H2O <=> Oxalate + Ammonia (R11617, EC 3.5.1.126). Catalysed by oxamate amidohydrolase: ggt_2 (MARA_25930).
Triacylated phosphatidyl-myo-inositol tetramannoside <=> Triacylated phosphatidyl-myo-inositol pentamannoside. beta-D-Mannosylphosphodecaprenol + Triacylated phosphatidyl-myo-inositol tetramannoside <=> Decaprenol phosphate + Triacylated phosphatidyl-myo-inositol pentamannoside (R11997, EC 2.4.1.-). Catalysed by alpha-1,2-mannosyltransferase: pimE (MARA_54970).
UDP-N-acetylmuramoyl-L-alanine <=> UDP-N-acetyl-alpha-D-muramoyl-L-alanyl-L-glutamate. ATP + UDP-N-acetylmuramoyl-L-alanine + L-Glutamate <=> ADP + Orthophosphate + UDP-N-acetyl-alpha-D-muramoyl-L-alanyl-L-glutamate (R12272, EC 6.3.2.53). Catalysed by UDP-N-acetylmuramoyl-L-alanine---L-glutamate ligase: murD (MARA_13720).
UDP-N-acetyl-alpha-D-muramoyl-L-alanyl-L-glutamate <=> UDP-N-acetylmuramoyl-L-alanyl-D-glutamate. ATP + UDP-N-acetyl-alpha-D-muramoyl-L-alanyl-L-glutamate + H2O <=> AMP + Diphosphate + UDP-N-acetylmuramoyl-L-alanyl-D-glutamate (R12271, EC 5.1.1.23). Catalysed by UDP-N-acetyl-alpha-D-muramoyl-L-alanyl-L-glutamate epimerase: MARA_13730.
Bilirubin <=> Biliverdin. Bilirubin + Oxidised coenzyme F420-(gamma-Glu)n <=> Biliverdin + Reduced coenzyme F420-(gamma-Glu)n (R12481, EC 1.3.98.-). Catalysed by F420H(2)-dependent biliverdin reductase: MARA_06270.
Daidzin <=> Daidzein. Daidzin + H2O <=> Daidzein + beta-D-Glucose (R13051, EC 3.2.1.21). Catalysed by beta-glucosidase: MARA_21600.
2-Aminoethylphosphonate <=> Phosphonoacetaldehyde. 2-Aminoethylphosphonate + Oxygen + H2O <=> Phosphonoacetaldehyde + Ammonia + Hydrogen peroxide (R13389, EC 1.5.3.27). Catalysed by 2-(methylaminoethyl)phosphonate oxidase: MARA_36210.
Triuret <=> 1-Carboxybiuret. Triuret + H2O <=> 1-Carboxybiuret + Ammonia (R13636, EC 3.5.2.-). Catalysed by triuret hydrolase: MARA_09250.
D-Cysteate <=> Pyruvate. D-Cysteate + H2O <=> Pyruvate + HSO3- + Ammonia (R13759). Catalysed by L-cysteate sulfo-lyase: MARA_41600.
Acyl-[acyl-carrier protein] + Malonyl-[acyl-carrier protein] <=> 3-Oxoacyl-[acyl-carrier protein] + CO2 + Acyl-carrier protein (R02768, EC 2.3.1.179). Catalysed by 3-oxoacyl-[acyl-carrier-protein] synthase II: fabF.
1,3,4,6-Tetrachloro-1,4-cyclohexadiene + H2O <=> 2,4,5-Trichloro-2,5-cyclohexadiene-1-ol + Hydrochloric acid (R05369, EC 3.8.1.5). Catalysed by haloalkane dehalogenase: dhaA, dhmA1.
2,4,5-Trichloro-2,5-cyclohexadiene-1-ol + H2O <=> 2,5-Dichloro-2,5-cyclohexadiene-1,4-diol + Hydrochloric acid (R05370, EC 3.8.1.5). Catalysed by haloalkane dehalogenase: dhaA, dhmA1.

Other genes on the map:
MARA_48600: hypothetical protein [K01822; EC 5.3.3.1]
MARA_49230: steroid Delta-isomerase [K01822; EC 5.3.3.1]
MARA_54110: steroid Delta-isomerase [K01822; EC 5.3.3.1]
atpB (MARA_56810): ATP synthase subunit a [K02108]
atpF (MARA_56830): ATP synthase subunit b [K02109]
atpFH (MARA_56840): ATP synthase subunit b-delta [K02109, K02113]
atpE (MARA_56820): ATP synthase subunit c [K02110]
atpA (MARA_56850): ATP synthase subunit alpha [K02111; EC 7.1.2.2, 7.2.2.1]
atpD (MARA_56870): ATP synthase subunit beta [K02112; EC 7.1.2.2, 7.2.2.1]
atpC (MARA_56880): ATP synthase epsilon chain [K02114]
atpG (MARA_56860): ATP synthase gamma chain [K02115]
ctaD (MARA_20030): putative cytochrome c oxidase subunit 1 [K02274; EC 7.1.1.9]
MARA_61630: cytochrome c oxidase subunit 1 [K02274; EC 7.1.1.9]
MARA_04990: cytochrome c oxidase subunit II [K02275; EC 7.1.1.9]
MARA_05070: cytochrome b [K02276; EC 7.1.1.9]
MARA_61540: cytochrome b [K02276; EC 7.1.1.9]
nagB (MARA_22220): glucosamine-6-phosphate deaminase [K02564; EC 3.5.99.6]
MARA_57480: hypothetical protein [K02639]
pbpB (MARA_05340): penicillin-binding protein PbpB [K03587; EC 3.4.16.4]
MARA_06840: dehydrogenase [K03885; EC 1.6.5.9]
MARA_08110: NADH dehydrogenase [K03885; EC 1.6.5.9]
ndh (MARA_09790): NADH dehydrogenase [K03885; EC 1.6.5.9]
MARA_52550: dehydrogenase [K03885; EC 1.6.5.9]
MARA_05060: ubiquinol-cytochrome C reductase cytochrome C subunit [K03889; EC 7.1.1.8]
MARA_05050: ubiquinol-cytochrome c reductase iron-sulfur subunit [K03890; EC 7.1.1.8]
MARA_05040: ubiquinol-cytochrome c reductase cytochrome b subunit [K03891; EC 7.1.1.8]
pbpA (MARA_38270): penicillin-binding protein A [K05364]
MARA_18790: D-alanyl-D-alanine carboxypeptidase [K07258; EC 3.4.16.4]
MARA_18800: D-alanyl-D-alanine carboxypeptidase [K07258; EC 3.4.16.4]
MARA_26030: D-alanyl-D-alanine carboxypeptidase [K07258; EC 3.4.16.4]
MARA_07190: peptidase S13 (D-alanyl-D-alanine carboxypeptidase [K07259; EC 3.4.16.4, 3.4.21.-]
dacB (MARA_46850): D-alanyl-D-alanine carboxypeptidase [K07259; EC 3.4.16.4, 3.4.21.-]
aftA (MARA_44400): arabinofuranosyltransferase AftA [K13686; EC 2.4.2.46]
MARA_44290: membrane protein [K13687; EC 2.4.2.-]
MARA_40940: mannosyltransferase [K14340; EC 2.4.1.-]
MARA_15440: fatty acid desaturase [K22769; EC 1.14.19.-]
MARA_23830: stearoyl-CoA 9-desaturase [K22769; EC 1.14.19.-]
MARA_25540: fatty acid desaturase [K22769; EC 1.14.19.-]
MARA_34640: stearoyl-CoA 9-desaturase [K22769; EC 1.14.19.-]
MARA_23840: stearoyl-CoA 9-desaturase [K22770]
MARA_25550: oxidoreductase [K22770]
MARA_34630: NADPH oxidoreductase [K22770]
ctaF (MARA_05000): cytochrome c oxidase polypeptide 4 [K27109; EC 7.1.1.9]
MARA_24360: LytR family transcriptional regulator [K27775]

The pathway described above: Metabolic pathways - Mycolicibacterium arabiense
KEGG pathway marz01100

Modules complete in this genome:
Valine/isoleucine biosynthesis, pyruvate => valine / 2-oxobutanoate => isoleucine (M00019)
Serine biosynthesis, glycerate-3P => serine (M00020)
Cysteine biosynthesis, serine => cysteine (M00021)
Shikimate pathway, phosphoenolpyruvate + erythrose-4P => chorismate (M00022)
GABA (gamma-Aminobutyrate) shunt (M00027)
Tetrahydrofolate biosynthesis, GTP => THF (M00126)
C10-C20 isoprenoid biosynthesis, bacteria (M00364)
C10-C20 isoprenoid biosynthesis, archaea (M00365)
Histidine biosynthesis, PRPP => histidine (M00026)
Ornithine biosynthesis, glutamate => ornithine (M00028)
Methionine degradation (M00035)
De novo purine biosynthesis, PRPP + glutamine => IMP (M00048)
Adenine ribonucleotide biosynthesis, IMP => ADP,ATP (M00049)
Guanine ribonucleotide biosynthesis, IMP => GDP,GTP (M00050)
Pyrimidine ribonucleotide biosynthesis, UMP => UDP/UTP,CDP/CTP (M00052)
Deoxyribonucleotide biosynthesis, ADP/GDP/CDP/UDP => dATP/dGTP/dCTP/dUTP (M00053)
beta-Oxidation, acyl-CoA synthesis (M00086)
Cysteine biosynthesis, homocysteine + serine => cysteine (M00338)
NADH:quinone oxidoreductase, prokaryotes (M00144)
Succinate dehydrogenase, prokaryotes (M00149)
Citrate cycle, first carbon oxidation, oxaloacetate => 2-oxoglutarate (M00010)
Citrate cycle, second carbon oxidation, 2-oxoglutarate => oxaloacetate (M00011)
Glycolysis, core module involving three-carbon compounds (M00002)
Gluconeogenesis, oxaloacetate => fructose-6P (M00003)
Pentose phosphate pathway (Pentose phosphate cycle) (M00004)
PRPP biosynthesis, ribose-5P => PRPP (M00005)
Pentose phosphate pathway, oxidative phase, glucose-6P => ribulose-5P (M00006)
Glycolysis (Embden-Meyerhof pathway), glucose => pyruvate (M00001)
NAD biosynthesis, aspartate => quinolinate => NAD (M00115)
Pentose phosphate pathway, non-oxidative phase, fructose-6P => ribose-5P (M00007)
Citrate cycle (TCA cycle, Krebs cycle) (M00009)
Proline biosynthesis, glutamate => proline (M00015)
Lysine biosynthesis, succinyl-DAP pathway, aspartate => lysine (M00016)
Threonine biosynthesis, aspartate => homoserine => threonine (M00018)
Coenzyme A biosynthesis, pantothenate => CoA (M00120)
Cobalamin biosynthesis, cobyrinate a,c-diamide => cobalamin (M00122)
Biotin biosynthesis, pimeloyl-ACP/CoA => biotin (M00123)
C5 isoprenoid biosynthesis, non-mevalonate pathway (M00096)
Lycopene biosynthesis, geranylgeranyl-PP => lycopene (M00097)
Propanoyl-CoA metabolism, propanoyl-CoA => succinyl-CoA (M00741)
Assimilatory sulfate reduction, sulfate => H2S (M00176)
Trans-cinnamate degradation, trans-cinnamate => acetyl-CoA (M00545)
Purine degradation, xanthine => urea (M00546)
Cytochrome bc1 complex respiratory unit (M00151)
Cytochrome c oxidase, prokaryotes (M00155)
UDP-Glc biosynthesis, Glc => UDP-Glc (M00549)
Betaine biosynthesis, choline => betaine (M00555)
Glycine cleavage system (M00621)
Galactose degradation, Leloir pathway, galactose => alpha-D-glucose-1P (M00632)
UDP-Gal biosynthesis, Gal => UDP-Gal (M00554)
Isoleucine biosynthesis, threonine => 2-oxobutanoate => isoleucine (M00570)
F-type ATPase, prokaryotes and chloroplasts (M00157)
Phosphate acetyltransferase-acetate kinase pathway, acetyl-CoA => acetate (M00579)
Leucine biosynthesis, 2-oxoisovalerate => 2-oxoisocaproate (M00432)
Fatty acid biosynthesis, initiation (M00082)
Fatty acid biosynthesis, elongation (M00083)
Pyruvate oxidation, pyruvate => acetyl-CoA (M00307)
beta-Oxidation (M00087)
Phosphatidylethanolamine (PE) biosynthesis, PA => PS => PE (M00093)
Arginine biosynthesis, ornithine => arginine (M00844)
Siroheme biosynthesis, glutamyl-tRNA => siroheme (M00846)
dTDP-L-Rha biosynthesis, Glc-1P => dTDP-L-Rha (M00793)
Glycogen biosynthesis, glucose-1P => glycogen/starch (M00854)
Lipoic acid biosynthesis, plants and bacteria, octanoyl-ACP => dihydrolipoyl-E2/H (M00881)
Pyrimidine deoxyribonucleotide biosynthesis, UDP => dTTP (M00938)
Proline degradation, proline => glutamate (M00970)
Proline metabolism (M00972)
Guanine ribonucleotide degradation, GMP => Urate (M00959)
Heme biosynthesis, bacteria, glutamyl-tRNA => coproporphyrin III => heme (M00926)
UDP-GlcNAc biosynthesis, prokaryotes, Fru-6P => UDP-GlcNAc (M00909)
Adenine ribonucleotide degradation, AMP => Urate (M00958)
Pyridoxal phosphate biosynthesis, R5P + glyceraldehyde-3P + glutamine => pyridoxal-P (M00916)
UDP-MurNAc biosynthesis, Fru-6P => UDP-MurNAc (M00995)
GDP-L-Fuc biosynthesis, GDP-Man => GDP-L-Fuc (M01016)
UDP-GlcA/GalA biosynthesis, UDP-Glc => UDP-GlcA => UDP-GalA (M00999)
Ergothioneine biosynthesis, bacteria, histidine => ergothioneine (M01062)
Ornithine-ammonia cycle (M00978)
Galactofuranan biosynthesis, decaprenyl phosphate + UDP-GlcNAc (+ dTDP-Rha/UDP-Galf) => GL-5 (M00888)
Mycolic acid biosynthesis, meromycolic acid + alpha-carboxyacyl-CoA + trehalose => TMM => TDM/mAGP/GMM (M00887)
UDP-Galf biosynthesis, UDP-Glc => UDP-Galf (M01004)
GDP-Man biosynthesis, Fru-6P => GDP-Man (M01000)

Related pathways:
Glycolysis / Gluconeogenesis; Citrate cycle (TCA cycle); Pentose phosphate pathway; Pentose and glucuronate interconversions; Fructose and mannose metabolism; Galactose metabolism; Ascorbate and aldarate metabolism; Fatty acid biosynthesis; Fatty acid degradation; Steroid biosynthesis; Secondary bile acid biosynthesis; Ubiquinone and other terpenoid-quinone biosynthesis; Oxidative phosphorylation; Arginine biosynthesis; Purine metabolism; Caffeine metabolism; Pyrimidine metabolism; Alanine, aspartate and glutamate metabolism; Glycine, serine and threonine metabolism; Monobactam biosynthesis; Cysteine and methionine metabolism; Valine, leucine and isoleucine degradation; Valine, leucine and isoleucine biosynthesis; Lysine biosynthesis; Lysine degradation; Penicillin and cephalosporin biosynthesis; Arginine and proline metabolism; Carbapenem biosynthesis; Histidine metabolism; Tyrosine metabolism; Phenylalanine metabolism; Chlorocyclohexane and chlorobenzene degradation; Benzoate degradation; Fluorobenzoate degradation; Tryptophan metabolism; Phenylalanine, tyrosine and tryptophan biosynthesis; Novobiocin biosynthesis; beta-Alanine metabolism; Taurine and hypotaurine metabolism; Selenocompound metabolism; Cyanoamino acid metabolism; D-Amino acid metabolism; Glutathione metabolism; Starch and sucrose metabolism; Other types of O-glycan biosynthesis; Mannose type O-glycan biosynthesis; Amino sugar and nucleotide sugar metabolism; Streptomycin biosynthesis; Polyketide sugar unit biosynthesis; Acarbose and validamycin biosynthesis; Lipopolysaccharide biosynthesis; O-Antigen nucleotide sugar biosynthesis; O-Antigen repeat unit biosynthesis; Exopolysaccharide biosynthesis; Peptidoglycan biosynthesis; Teichoic acid biosynthesis; Glycerolipid metabolism; Inositol phosphate metabolism; Glycerophospholipid metabolism; alpha-Linolenic acid metabolism; Sphingolipid metabolism; Pyruvate metabolism; Dioxin degradation; Xylene degradation; Toluene degradation; Chloroalkane and chloroalkene degradation; Naphthalene degradation; Aminobenzoate degradation; Glyoxylate and dicarboxylate metabolism; Nitrotoluene degradation; Propanoate metabolism; Styrene degradation; Butanoate metabolism; C5-Branched dibasic acid metabolism; One carbon pool by folate; Methane metabolism; Thiamine metabolism; Riboflavin metabolism; Vitamin B6 metabolism; Nicotinate and nicotinamide metabolism; Pantothenate and CoA biosynthesis; Biotin metabolism; Lipoic acid metabolism; Folate biosynthesis; Atrazine degradation; Porphyrin metabolism; Terpenoid backbone biosynthesis; Limonene degradation; Carotenoid biosynthesis; Pinene, camphor and geraniol degradation; Nitrogen metabolism; Sulfur metabolism; Caprolactam degradation; Degradation of flavonoids; Steroid degradation; Biosynthesis of various plant secondary metabolites; Biosynthesis of unsaturated fatty acids; Biosynthesis of siderophore group nonribosomal peptides; Biosynthesis of enediyne antibiotics
